Transport in Saccharomyces cerevisiae S288C (part 34 of 40)
Subsystem of modelSCE_Inulinase (edkerk/pcSecYeastSpecies), a genome-scale metabolic model of Saccharomyces cerevisiae S288C. It holds 9745 reactions and 290 genes.
The model file names no subsystems; reactions are grouped by the subsystem or pathway that their identifiers have in BiGG, VMH, KEGG or MetaCyc, so a group may be only a fragment of its pathway.

8107. YCL001W mature transportFromGolgiToOthercompartment
   YCL001W_mature [Golgi] -> YCL001W_folding [Golgi membrane]

8108. sec_Rer1p_Ret2p_Cop1p_Sec27p_Sec21p_Bet1p_complex_formation
   YIL004C_folding [endoplasmic reticulum membrane] + YDL145C_folding [Golgi membrane] + YGL137W_folding [Golgi] + 4 YFR051C_folding [Golgi] + YCL001W_folding [Golgi membrane] + YNL287W_folding [Golgi membrane] -> sec_Rer1p_Ret2p_Cop1p_Sec27p_Sec21p_Bet1p_complex [Golgi membrane]

8109. YCR017C Signal peptidase
   H2O [cytoplasm] + YCR017C_translocate_3 [cytoplasm] -> YCR017C [endoplasmic reticulum] + YCR017C_sp [endoplasmic reticulum]

8110. YCR017C_export sp to cytosol
   YCR017C_sp [endoplasmic reticulum] -> YCR017C_sp [cytoplasm]

8111. YCR017C_GPI_removes the acyl chain from the inositol_Bst1p
   YCR017C_GPI_G1 [endoplasmic reticulum] -> palmitate [endoplasmic reticulum membrane] + YCR017C_GPI_G2 [endoplasmic reticulum]

8112. YCR017C GPI G6 M9 ERADM sec Sbh1p Sss1p Ssh1p Cdc48p Ubx2p Ufd1p Npl4p complex
   8 Ubiquitin_for_Transfer [cytoplasm] + YCR017C_GPI_G6_M9_misf_G5 [endoplasmic reticulum] -> 8 Ubiquitin [cytoplasm] + YCR017C_GPI_G6_M9_misf_G6 [cytoplasm]

8113. YCR017C GPI G6 M9 ERAD sec Dsk2p Rad23p Png1p Uba1p complex
   YCR017C_GPI_G6_M9_misf_G6 [cytoplasm] -> 10 N-acetyl-alpha-D-glucosamine 1-phosphate [cytoplasm] + 35 D-mannose [endoplasmic reticulum] + YCR017C_misfolding [cytoplasm]

8114. YCR017C_GPI_G6_M8_COPII_GPI_ERGLB_Sec13p_Sec31p_Sec16p_Sed4p_Sec5p_Sec17p COPII formation
   YCR017C_GPI_G6_M8_GPI_G1_COP [endoplasmic reticulum] -> YCR017C_GPI_G6_M8_GPI_G2_COP [cytoplasm]

8115. YCR017C_GPI_G6_M8_COPII_GPI_ERGLB_Ypt1p_Uso1p_bug1p_Bet3p_Bet5p_Trs20p_Trs23p_Trs31p_Trs33p COPII fusion
   H2O [cytoplasm] + GTP [cytoplasm] + YCR017C_GPI_G6_M8_GPI_G2_COP [cytoplasm] -> H+ [cytoplasm] + phosphate [cytoplasm] + GDP [cytoplasm] + YCR017C_GPI_G6_M8 [Golgi]

8116. YCR017C GPI G6 M8 GNG G4 mature GLER COPI formation Arf1p Gea1p Gea2p Rer1p Erd2p Cop1p Sec26p Sec27p Sec21p Ret2p Sec28p Ret3p
   2 H2O [cytoplasm] + 2 GTP [cytoplasm] + YCR017C_GPI_G6_M8_GNG_G4_mature [Golgi] -> 2 H+ [cytoplasm] + 2 phosphate [cytoplasm] + 2 GDP [cytoplasm] + YCR017C_GPI_G6_M8_GNG_G4_mature_COPI_G1 [cytoplasm]

8117. YCR017C GPI G6 M8 GNG G4 mature GLER COPI uncoating and fission Rer1p Ret2p Cop1p Sec27p Sec21p Bet1p
   YCR017C_GPI_G6_M8_GNG_G4_mature_COPI_G1 [cytoplasm] -> YCR017C_mature [endoplasmic reticulum]

8118. YCR017C_GPI_G6_M8_GNG_G4_mature_GLER3_final demand
   YCR017C_mature [endoplasmic reticulum] -> YCR017C_folding [endoplasmic reticulum membrane]

8119. YCR044C Signal peptidase
   H2O [cytoplasm] + YCR044C_translocate_3 [cytoplasm] -> YCR044C [endoplasmic reticulum] + YCR044C_sp [endoplasmic reticulum]

8120. YCR044C_export sp to cytosol
   YCR044C_sp [endoplasmic reticulum] -> YCR044C_sp [cytoplasm]

8121. YCR044C_ERADM_sec_Sbh1p_Sss1p_Ssh1p_Cdc48p_Ubx2p_Ufd1p_Npl4p_complex
   8 Ubiquitin_for_Transfer [cytoplasm] + YCR044C_misf_G5 [endoplasmic reticulum] -> 8 Ubiquitin [cytoplasm] + YCR044C_misf_G6 [cytoplasm]

8122. YCR044C_COPII_common_ERGLA_Sec12p_Sar1p_Sec23p_Sec24p_Erv29p COPII formation
   YCR044C_COP_coated [endoplasmic reticulum] -> YCR044C_COP_coated [cytoplasm]

8123. YCR044C_COPII_common_ERGLA_Ypt1p_Uso1p_bug1p_Bet3p_Bet5p_Trs20p_Trs23p_Trs31p_Trs33p COPII fusion
   H2O [cytoplasm] + GTP [cytoplasm] + YCR044C_COP_coated [cytoplasm] -> H+ [cytoplasm] + phosphate [cytoplasm] + GDP [cytoplasm] + YCR044C [Golgi]

8124. YCR044C mature GLER COPI formation Arf1p Gea1p Gea2p Rer1p Erd2p Cop1p Sec26p Sec27p Sec21p Ret2p Sec28p Ret3p
   2 H2O [cytoplasm] + 2 GTP [cytoplasm] + YCR044C_mature [Golgi] -> 2 H+ [cytoplasm] + 2 phosphate [cytoplasm] + 2 GDP [cytoplasm] + YCR044C_mature_COPI_G1 [cytoplasm]

8125. YCR044C mature GLER COPI uncoating and fission Rer1p Ret2p Cop1p Sec27p Sec21p Bet1p
   YCR044C_mature_COPI_G1 [cytoplasm] -> YCR044C_mature [endoplasmic reticulum]

8126. YCR044C_mature_GLER3_final demand
   YCR044C_mature [endoplasmic reticulum] -> YCR044C_folding [endoplasmic reticulum membrane]

8127. YCR067C Signal peptidase
   H2O [cytoplasm] + YCR067C_translocate_3 [cytoplasm] -> YCR067C [endoplasmic reticulum] + YCR067C_sp [endoplasmic reticulum]

8128. YCR067C_export sp to cytosol
   YCR067C_sp [endoplasmic reticulum] -> YCR067C_sp [cytoplasm]

8129. YCR067C M9 ERADM sec Sbh1p Sss1p Ssh1p Cdc48p Ubx2p Ufd1p Npl4p complex
   8 Ubiquitin_for_Transfer [cytoplasm] + YCR067C_M9_misf_G5 [endoplasmic reticulum] -> 8 Ubiquitin [cytoplasm] + YCR067C_M9_misf_G6 [cytoplasm]

8130. YCR067C M9 ERAD sec Dsk2p Rad23p Png1p Uba1p complex
   YCR067C_M9_misf_G6 [cytoplasm] -> 6 N-acetyl-alpha-D-glucosamine 1-phosphate [cytoplasm] + 21 D-mannose [endoplasmic reticulum] + YCR067C_misfolding [cytoplasm]

8131. YCR067C_M8_COPII_common_ERGLA_Sec12p_Sar1p_Sec23p_Sec24p_Erv29p COPII formation
   YCR067C_M8_COP_coated [endoplasmic reticulum] -> YCR067C_M8_COP_coated [cytoplasm]

8132. YCR067C_M8_COPII_common_ERGLA_Ypt1p_Uso1p_bug1p_Bet3p_Bet5p_Trs20p_Trs23p_Trs31p_Trs33p COPII fusion
   H2O [cytoplasm] + GTP [cytoplasm] + YCR067C_M8_COP_coated [cytoplasm] -> H+ [cytoplasm] + phosphate [cytoplasm] + GDP [cytoplasm] + YCR067C_M8 [Golgi]

8133. YCR067C M8 GNG G4 mature GLER COPI formation Arf1p Gea1p Gea2p Rer1p Erd2p Cop1p Sec26p Sec27p Sec21p Ret2p Sec28p Ret3p
   2 H2O [cytoplasm] + 2 GTP [cytoplasm] + YCR067C_M8_GNG_G4_mature [Golgi] -> 2 H+ [cytoplasm] + 2 phosphate [cytoplasm] + 2 GDP [cytoplasm] + YCR067C_M8_GNG_G4_mature_COPI_G1 [cytoplasm]

8134. YCR067C M8 GNG G4 mature GLER COPI uncoating and fission Rer1p Ret2p Cop1p Sec27p Sec21p Bet1p
   YCR067C_M8_GNG_G4_mature_COPI_G1 [cytoplasm] -> YCR067C_mature [endoplasmic reticulum]

8135. YCR067C_M8_GNG_G4_mature_GLER3_final demand
   YCR067C_mature [endoplasmic reticulum] -> YCR067C_folding [endoplasmic reticulum membrane]

8136. Importing YDL092W into n
   YDL092W_peptide [cytoplasm] -> YDL092W_peptide [nucleus]

8137. export YDL092W subunit from n
   YDL092W_subunit [nucleus] -> YDL092W_subunit [cytoplasm]

8138. YDL126C_Post_translation_PSTA_sec_BIP_NEFS_complex
   21 H2O [cytoplasm] + 21 ATP [cytoplasm] + YDL126C_translocate_3 [cytoplasm] -> 21 H+ [cytoplasm] + 21 phosphate [cytoplasm] + 21 ADP [cytoplasm] + YDL126C [endoplasmic reticulum]

8139. YDL126C_Survaliancecplx formation of misfoled protein_Yos9p_Hrd1p_Hrd3p
   8 Ubiquitin_for_Transfer [cytoplasm] + YDL126C_misf_G5 [endoplasmic reticulum] -> 8 Ubiquitin [cytoplasm] + YDL126C_misf_G6 [cytoplasm]

8140. YDL126C_COPII_common_ERGLA_Sec12p_Sar1p_Sec23p_Sec24p_Erv29p COPII formation
   YDL126C_COP_coated [endoplasmic reticulum] -> YDL126C_COP_coated [cytoplasm]

8141. YDL126C_COPII_common_ERGLA_Ypt1p_Uso1p_bug1p_Bet3p_Bet5p_Trs20p_Trs23p_Trs31p_Trs33p COPII fusion
   H2O [cytoplasm] + GTP [cytoplasm] + YDL126C_COP_coated [cytoplasm] -> H+ [cytoplasm] + phosphate [cytoplasm] + GDP [cytoplasm] + YDL126C [Golgi]

8142. YDL126C mature GLER COPI formation Arf1p Gea1p Gea2p Rer1p Erd2p Cop1p Sec26p Sec27p Sec21p Ret2p Sec28p Ret3p
   2 H2O [cytoplasm] + 2 GTP [cytoplasm] + YDL126C_mature [Golgi] -> 2 H+ [cytoplasm] + 2 phosphate [cytoplasm] + 2 GDP [cytoplasm] + YDL126C_mature_COPI_G1 [cytoplasm]

8143. YDL126C mature GLER COPI uncoating and fission Rer1p Ret2p Cop1p Sec27p Sec21p Bet1p
   YDL126C_mature_COPI_G1 [cytoplasm] -> YDL126C_mature [endoplasmic reticulum]

8144. YDL145C_Post_translation_PSTA_sec_BIP_NEFS_complex
   30 H2O [cytoplasm] + 30 ATP [cytoplasm] + YDL145C_translocate_3 [cytoplasm] -> 30 H+ [cytoplasm] + 30 phosphate [cytoplasm] + 30 ADP [cytoplasm] + YDL145C [endoplasmic reticulum]

8145. YDL145C_Survaliancecplx formation of misfoled protein_Yos9p_Hrd1p_Hrd3p
   8 Ubiquitin_for_Transfer [cytoplasm] + YDL145C_misf_G5 [endoplasmic reticulum] -> 8 Ubiquitin [cytoplasm] + YDL145C_misf_G6 [cytoplasm]

8146. YDL145C_COPII_common_ERGLA_Sec12p_Sar1p_Sec23p_Sec24p_Erv29p COPII formation
   YDL145C_COP_coated [endoplasmic reticulum] -> YDL145C_COP_coated [cytoplasm]

8147. YDL145C_COPII_common_ERGLA_Ypt1p_Uso1p_bug1p_Bet3p_Bet5p_Trs20p_Trs23p_Trs31p_Trs33p COPII fusion
   H2O [cytoplasm] + GTP [cytoplasm] + YDL145C_COP_coated [cytoplasm] -> H+ [cytoplasm] + phosphate [cytoplasm] + GDP [cytoplasm] + YDL145C [Golgi]

8148. YDL145C mature transportFromGolgiToOthercompartment
   YDL145C_mature [Golgi] -> YDL145C_folding [Golgi membrane]

8149. YDL192W_Post_translation_PSTA_sec_BIP_NEFS_complex
   5 H2O [cytoplasm] + 5 ATP [cytoplasm] + YDL192W_translocate_3 [cytoplasm] -> 5 H+ [cytoplasm] + 5 phosphate [cytoplasm] + 5 ADP [cytoplasm] + YDL192W [endoplasmic reticulum]

8150. YDL192W_Survaliancecplx formation of misfoled protein_Yos9p_Hrd1p_Hrd3p
   8 Ubiquitin_for_Transfer [cytoplasm] + YDL192W_misf_G5 [endoplasmic reticulum] -> 8 Ubiquitin [cytoplasm] + YDL192W_misf_G6 [cytoplasm]

8151. YDL192W_COPII_common_ERGLA_Sec12p_Sar1p_Sec23p_Sec24p_Erv29p COPII formation
   YDL192W_COP_coated [endoplasmic reticulum] -> YDL192W_COP_coated [cytoplasm]

8152. YDL192W_COPII_common_ERGLA_Ypt1p_Uso1p_bug1p_Bet3p_Bet5p_Trs20p_Trs23p_Trs31p_Trs33p COPII fusion
   H2O [cytoplasm] + GTP [cytoplasm] + YDL192W_COP_coated [cytoplasm] -> H+ [cytoplasm] + phosphate [cytoplasm] + GDP [cytoplasm] + YDL192W [Golgi]

8153. YDL232W Signal peptidase
   H2O [cytoplasm] + YDL232W_translocate_3 [cytoplasm] -> YDL232W [endoplasmic reticulum] + YDL232W_sp [endoplasmic reticulum]

8154. YDL232W_export sp to cytosol
   YDL232W_sp [endoplasmic reticulum] -> YDL232W_sp [cytoplasm]

8155. YDL232W_ERADM_sec_Sbh1p_Sss1p_Ssh1p_Cdc48p_Ubx2p_Ufd1p_Npl4p_complex
   8 Ubiquitin_for_Transfer [cytoplasm] + YDL232W_misf_G5 [endoplasmic reticulum] -> 8 Ubiquitin [cytoplasm] + YDL232W_misf_G6 [cytoplasm]

8156. YDL232W_COPII_common_ERGLA_Sec12p_Sar1p_Sec23p_Sec24p_Erv29p COPII formation
   YDL232W_COP_coated [endoplasmic reticulum] -> YDL232W_COP_coated [cytoplasm]

8157. YDL232W_COPII_common_ERGLA_Ypt1p_Uso1p_bug1p_Bet3p_Bet5p_Trs20p_Trs23p_Trs31p_Trs33p COPII fusion
   H2O [cytoplasm] + GTP [cytoplasm] + YDL232W_COP_coated [cytoplasm] -> H+ [cytoplasm] + phosphate [cytoplasm] + GDP [cytoplasm] + YDL232W [Golgi]

8158. YDL232W mature GLER COPI formation Arf1p Gea1p Gea2p Rer1p Erd2p Cop1p Sec26p Sec27p Sec21p Ret2p Sec28p Ret3p
   2 H2O [cytoplasm] + 2 GTP [cytoplasm] + YDL232W_mature [Golgi] -> 2 H+ [cytoplasm] + 2 phosphate [cytoplasm] + 2 GDP [cytoplasm] + YDL232W_mature_COPI_G1 [cytoplasm]

8159. YDL232W mature GLER COPI uncoating and fission Rer1p Ret2p Cop1p Sec27p Sec21p Bet1p
   YDL232W_mature_COPI_G1 [cytoplasm] -> YDL232W_mature [endoplasmic reticulum]

8160. YDL232W_mature_GLER3_final demand
   YDL232W_mature [endoplasmic reticulum] -> YDL232W_folding [endoplasmic reticulum membrane]

8161. YDR057W Signal peptidase
   H2O [cytoplasm] + YDR057W_translocate_3 [cytoplasm] -> YDR057W [endoplasmic reticulum] + YDR057W_sp [endoplasmic reticulum]

8162. YDR057W_export sp to cytosol
   YDR057W_sp [endoplasmic reticulum] -> YDR057W_sp [cytoplasm]

8163. YDR057W_DSB_M9_Survaliancecplx formation of misfoled protein_Yos9p_Hrd1p_Hrd3p
   8 Ubiquitin_for_Transfer [cytoplasm] + YDR057W_DSB_M9_misf_G5 [endoplasmic reticulum] -> 8 Ubiquitin [cytoplasm] + YDR057W_DSB_M9_misf_G6 [cytoplasm]

8164. YDR057W DSB M9 ERAD sec Dsk2p Rad23p Png1p Uba1p complex
   YDR057W_DSB_M9_misf_G6 [cytoplasm] -> 6 N-acetyl-alpha-D-glucosamine 1-phosphate [cytoplasm] + 21 D-mannose [endoplasmic reticulum] + YDR057W_misfolding [cytoplasm]

8165. YDR057W_DSB_M8_COPII_common_ERGLA_Sec12p_Sar1p_Sec23p_Sec24p_Erv29p COPII formation
   YDR057W_DSB_M8_COP_coated [endoplasmic reticulum] -> YDR057W_DSB_M8_COP_coated [cytoplasm]

8166. YDR057W_DSB_M8_COPII_common_ERGLA_Ypt1p_Uso1p_bug1p_Bet3p_Bet5p_Trs20p_Trs23p_Trs31p_Trs33p COPII fusion
   H2O [cytoplasm] + GTP [cytoplasm] + YDR057W_DSB_M8_COP_coated [cytoplasm] -> H+ [cytoplasm] + phosphate [cytoplasm] + GDP [cytoplasm] + YDR057W_DSB_M8 [Golgi]

8167. YDR057W DSB M8 GNG G4 mature GLER COPI formation Arf1p Gea1p Gea2p Rer1p Erd2p Cop1p Sec26p Sec27p Sec21p Ret2p Sec28p Ret3p
   2 H2O [cytoplasm] + 2 GTP [cytoplasm] + YDR057W_DSB_M8_GNG_G4_mature [Golgi] -> 2 H+ [cytoplasm] + 2 phosphate [cytoplasm] + 2 GDP [cytoplasm] + YDR057W_DSB_M8_GNG_G4_mature_COPI_G1 [cytoplasm]

8168. YDR057W DSB M8 GNG G4 mature GLER COPI uncoating and fission Rer1p Ret2p Cop1p Sec27p Sec21p Bet1p
   YDR057W_DSB_M8_GNG_G4_mature_COPI_G1 [cytoplasm] -> YDR057W_mature [endoplasmic reticulum]

8169. YDR057W_DSB_M8_GNG_G4_mature_GLER3_final demand
   YDR057W_mature [endoplasmic reticulum] -> YDR057W_folding [endoplasmic reticulum membrane]

8170. YDR086C_Post_translation_PSTA_sec_BIP_NEFS_complex
   2 H2O [cytoplasm] + 2 ATP [cytoplasm] + YDR086C_translocate_3 [cytoplasm] -> 2 H+ [cytoplasm] + 2 phosphate [cytoplasm] + 2 ADP [cytoplasm] + YDR086C [endoplasmic reticulum]

8171. YDR086C_ERADM_sec_Sbh1p_Sss1p_Ssh1p_Cdc48p_Ubx2p_Ufd1p_Npl4p_complex
   8 Ubiquitin_for_Transfer [cytoplasm] + YDR086C_misf_G5 [endoplasmic reticulum] -> 8 Ubiquitin [cytoplasm] + YDR086C_misf_G6 [cytoplasm]

8172. YDR086C_COPII_common_ERGLA_Sec12p_Sar1p_Sec23p_Sec24p_Erv29p COPII formation
   YDR086C_COP_coated [endoplasmic reticulum] -> YDR086C_COP_coated [cytoplasm]

8173. YDR086C_COPII_common_ERGLA_Ypt1p_Uso1p_bug1p_Bet3p_Bet5p_Trs20p_Trs23p_Trs31p_Trs33p COPII fusion
   H2O [cytoplasm] + GTP [cytoplasm] + YDR086C_COP_coated [cytoplasm] -> H+ [cytoplasm] + phosphate [cytoplasm] + GDP [cytoplasm] + YDR086C [Golgi]

8174. YDR086C mature GLER COPI formation Arf1p Gea1p Gea2p Rer1p Erd2p Cop1p Sec26p Sec27p Sec21p Ret2p Sec28p Ret3p
   2 H2O [cytoplasm] + 2 GTP [cytoplasm] + YDR086C_mature [Golgi] -> 2 H+ [cytoplasm] + 2 phosphate [cytoplasm] + 2 GDP [cytoplasm] + YDR086C_mature_COPI_G1 [cytoplasm]

8175. YDR086C mature GLER COPI uncoating and fission Rer1p Ret2p Cop1p Sec27p Sec21p Bet1p
   YDR086C_mature_COPI_G1 [cytoplasm] -> YDR086C_mature [endoplasmic reticulum]

8176. YDR086C_mature_GLER3_final demand
   YDR086C_mature [endoplasmic reticulum] -> YDR086C_folding [endoplasmic reticulum membrane]

8177. YDR238C_Post_translation_PSTA_sec_BIP_NEFS_complex
   24 H2O [cytoplasm] + 24 ATP [cytoplasm] + YDR238C_translocate_3 [cytoplasm] -> 24 H+ [cytoplasm] + 24 phosphate [cytoplasm] + 24 ADP [cytoplasm] + YDR238C [endoplasmic reticulum]

8178. YDR238C_Survaliancecplx formation of misfoled protein_Yos9p_Hrd1p_Hrd3p
   8 Ubiquitin_for_Transfer [cytoplasm] + YDR238C_misf_G5 [endoplasmic reticulum] -> 8 Ubiquitin [cytoplasm] + YDR238C_misf_G6 [cytoplasm]

8179. YDR238C_COPII_common_ERGLA_Sec12p_Sar1p_Sec23p_Sec24p_Erv29p COPII formation
   YDR238C_COP_coated [endoplasmic reticulum] -> YDR238C_COP_coated [cytoplasm]

8180. YDR238C_COPII_common_ERGLA_Ypt1p_Uso1p_bug1p_Bet3p_Bet5p_Trs20p_Trs23p_Trs31p_Trs33p COPII fusion
   H2O [cytoplasm] + GTP [cytoplasm] + YDR238C_COP_coated [cytoplasm] -> H+ [cytoplasm] + phosphate [cytoplasm] + GDP [cytoplasm] + YDR238C [Golgi]

8181. YDR245W Signal peptidase
   H2O [cytoplasm] + YDR245W_translocate_3 [cytoplasm] -> YDR245W [endoplasmic reticulum] + YDR245W_sp [endoplasmic reticulum]

8182. YDR245W_export sp to cytosol
   YDR245W_sp [endoplasmic reticulum] -> YDR245W_sp [cytoplasm]

8183. YDR245W_ERADM_sec_Sbh1p_Sss1p_Ssh1p_Cdc48p_Ubx2p_Ufd1p_Npl4p_complex
   8 Ubiquitin_for_Transfer [cytoplasm] + YDR245W_misf_G5 [endoplasmic reticulum] -> 8 Ubiquitin [cytoplasm] + YDR245W_misf_G6 [cytoplasm]

8184. YDR245W_COPII_common_ERGLA_Sec12p_Sar1p_Sec23p_Sec24p_Erv29p COPII formation
   YDR245W_COP_coated [endoplasmic reticulum] -> YDR245W_COP_coated [cytoplasm]

8185. YDR245W_COPII_common_ERGLA_Ypt1p_Uso1p_bug1p_Bet3p_Bet5p_Trs20p_Trs23p_Trs31p_Trs33p COPII fusion
   H2O [cytoplasm] + GTP [cytoplasm] + YDR245W_COP_coated [cytoplasm] -> H+ [cytoplasm] + phosphate [cytoplasm] + GDP [cytoplasm] + YDR245W [Golgi]

8186. YDR245W mature GLER COPI formation Arf1p Gea1p Gea2p Rer1p Erd2p Cop1p Sec26p Sec27p Sec21p Ret2p Sec28p Ret3p
   2 H2O [cytoplasm] + 2 GTP [cytoplasm] + YDR245W_mature [Golgi] -> 2 H+ [cytoplasm] + 2 phosphate [cytoplasm] + 2 GDP [cytoplasm] + YDR245W_mature_COPI_G1 [cytoplasm]

8187. YDR245W mature GLER COPI uncoating and fission Rer1p Ret2p Cop1p Sec27p Sec21p Bet1p
   YDR245W_mature_COPI_G1 [cytoplasm] -> YDR245W_mature [endoplasmic reticulum]

8188. YDR245W_mature_GLER3_final demand
   YDR245W_mature [endoplasmic reticulum] -> YDR245W_folding [endoplasmic reticulum membrane]

8189. sec_MPoLII_complex_formation
   YPL050C_folding [endoplasmic reticulum membrane] + YEL036C_folding [endoplasmic reticulum membrane] + YDR245W_folding [endoplasmic reticulum membrane] + YJL183W_folding [Golgi] + YJR075W_folding [Golgi] -> sec_MPoLII_complex [Golgi membrane]

8190. YDR246W_Post_translation_PSTA_sec_BIP_NEFS_complex
   6 H2O [cytoplasm] + 6 ATP [cytoplasm] + YDR246W_translocate_3 [cytoplasm] -> 6 H+ [cytoplasm] + 6 phosphate [cytoplasm] + 6 ADP [cytoplasm] + YDR246W [endoplasmic reticulum]

8191. YDR246W_Survaliancecplx formation of misfoled protein_Yos9p_Hrd1p_Hrd3p
   8 Ubiquitin_for_Transfer [cytoplasm] + YDR246W_misf_G5 [endoplasmic reticulum] -> 8 Ubiquitin [cytoplasm] + YDR246W_misf_G6 [cytoplasm]

8192. YDR246W_COPII_common_ERGLA_Sec12p_Sar1p_Sec23p_Sec24p_Erv29p COPII formation
   YDR246W_COP_coated [endoplasmic reticulum] -> YDR246W_COP_coated [cytoplasm]

8193. YDR246W_COPII_common_ERGLA_Ypt1p_Uso1p_bug1p_Bet3p_Bet5p_Trs20p_Trs23p_Trs31p_Trs33p COPII fusion
   H2O [cytoplasm] + GTP [cytoplasm] + YDR246W_COP_coated [cytoplasm] -> H+ [cytoplasm] + phosphate [cytoplasm] + GDP [cytoplasm] + YDR246W [Golgi]

8194. YDR292C Signal peptidase
   H2O [cytoplasm] + YDR292C_translocate_3 [cytoplasm] -> YDR292C [endoplasmic reticulum] + YDR292C_sp [endoplasmic reticulum]

8195. YDR292C_export sp to cytosol
   YDR292C_sp [endoplasmic reticulum] -> YDR292C_sp [cytoplasm]

8196. YDR292C_Survaliancecplx formation of misfoled protein_Yos9p_Hrd1p_Hrd3p
   8 Ubiquitin_for_Transfer [cytoplasm] + YDR292C_misf_G5 [endoplasmic reticulum] -> 8 Ubiquitin [cytoplasm] + YDR292C_misf_G6 [cytoplasm]

8197. YDR292C_COPII_common_ERGLA_Sec12p_Sar1p_Sec23p_Sec24p_Erv29p COPII formation
   YDR292C_COP_coated [endoplasmic reticulum] -> YDR292C_COP_coated [cytoplasm]

8198. YDR292C_COPII_common_ERGLA_Ypt1p_Uso1p_bug1p_Bet3p_Bet5p_Trs20p_Trs23p_Trs31p_Trs33p COPII fusion
   H2O [cytoplasm] + GTP [cytoplasm] + YDR292C_COP_coated [cytoplasm] -> H+ [cytoplasm] + phosphate [cytoplasm] + GDP [cytoplasm] + YDR292C [Golgi]

8199. YDR292C mature GLER COPI formation Arf1p Gea1p Gea2p Rer1p Erd2p Cop1p Sec26p Sec27p Sec21p Ret2p Sec28p Ret3p
   2 H2O [cytoplasm] + 2 GTP [cytoplasm] + YDR292C_mature [Golgi] -> 2 H+ [cytoplasm] + 2 phosphate [cytoplasm] + 2 GDP [cytoplasm] + YDR292C_mature_COPI_G1 [cytoplasm]

8200. YDR292C mature GLER COPI uncoating and fission Rer1p Ret2p Cop1p Sec27p Sec21p Bet1p
   YDR292C_mature_COPI_G1 [cytoplasm] -> YDR292C_mature [endoplasmic reticulum]

8201. YDR292C_mature_GLER3_final demand
   YDR292C_mature [endoplasmic reticulum] -> YDR292C_folding [endoplasmic reticulum membrane]

8202. YDR331W Signal peptidase
   H2O [cytoplasm] + YDR331W_translocate_3 [cytoplasm] -> YDR331W [endoplasmic reticulum] + YDR331W_sp [endoplasmic reticulum]

8203. YDR331W_export sp to cytosol
   YDR331W_sp [endoplasmic reticulum] -> YDR331W_sp [cytoplasm]

8204. YDR331W_DSB_GPI_removes the acyl chain from the inositol_Bst1p
   YDR331W_DSB_GPI_G1 [endoplasmic reticulum] -> palmitate [endoplasmic reticulum membrane] + YDR331W_DSB_GPI_G2 [endoplasmic reticulum]

8205. YDR331W DSB GPI G6 M9 ERADM sec Sbh1p Sss1p Ssh1p Cdc48p Ubx2p Ufd1p Npl4p complex
   8 Ubiquitin_for_Transfer [cytoplasm] + YDR331W_DSB_GPI_G6_M9_misf_G5 [endoplasmic reticulum] -> 8 Ubiquitin [cytoplasm] + YDR331W_DSB_GPI_G6_M9_misf_G6 [cytoplasm]

8206. YDR331W DSB GPI G6 M9 ERAD sec Dsk2p Rad23p Png1p Uba1p complex
   YDR331W_DSB_GPI_G6_M9_misf_G6 [cytoplasm] -> 4 N-acetyl-alpha-D-glucosamine 1-phosphate [cytoplasm] + 14 D-mannose [endoplasmic reticulum] + YDR331W_misfolding [cytoplasm]

8207. YDR331W_DSB_GPI_G6_M8_COPII_GPI_ERGLB_Sec13p_Sec31p_Sec16p_Sed4p_Sec5p_Sec17p COPII formation
   YDR331W_DSB_GPI_G6_M8_GPI_G1_COP [endoplasmic reticulum] -> YDR331W_DSB_GPI_G6_M8_GPI_G2_COP [cytoplasm]

8208. YDR331W_DSB_GPI_G6_M8_COPII_GPI_ERGLB_Ypt1p_Uso1p_bug1p_Bet3p_Bet5p_Trs20p_Trs23p_Trs31p_Trs33p COPII fusion
   H2O [cytoplasm] + GTP [cytoplasm] + YDR331W_DSB_GPI_G6_M8_GPI_G2_COP [cytoplasm] -> H+ [cytoplasm] + phosphate [cytoplasm] + GDP [cytoplasm] + YDR331W_DSB_GPI_G6_M8 [Golgi]

8209. YDR331W DSB GPI G6 M8 GNG G4 mature GLER COPI formation Arf1p Gea1p Gea2p Rer1p Erd2p Cop1p Sec26p Sec27p Sec21p Ret2p Sec28p Ret3p
   2 H2O [cytoplasm] + 2 GTP [cytoplasm] + YDR331W_DSB_GPI_G6_M8_GNG_G4_mature [Golgi] -> 2 H+ [cytoplasm] + 2 phosphate [cytoplasm] + 2 GDP [cytoplasm] + YDR331W_DSB_GPI_G6_M8_GNG_G4_mature_COPI_G1 [cytoplasm]

8210. YDR331W DSB GPI G6 M8 GNG G4 mature GLER COPI uncoating and fission Rer1p Ret2p Cop1p Sec27p Sec21p Bet1p
   YDR331W_DSB_GPI_G6_M8_GNG_G4_mature_COPI_G1 [cytoplasm] -> YDR331W_mature [endoplasmic reticulum]

8211. YDR331W_DSB_GPI_G6_M8_GNG_G4_mature_GLER3_final demand
   YDR331W_mature [endoplasmic reticulum] -> YDR331W_folding [endoplasmic reticulum membrane]

8212. YDR358W_Post_translation_PSTA_sec_BIP_NEFS_complex
   14 H2O [cytoplasm] + 14 ATP [cytoplasm] + YDR358W_translocate_3 [cytoplasm] -> 14 H+ [cytoplasm] + 14 phosphate [cytoplasm] + 14 ADP [cytoplasm] + YDR358W [endoplasmic reticulum]

8213. YDR358W_Survaliancecplx formation of misfoled protein_Yos9p_Hrd1p_Hrd3p
   8 Ubiquitin_for_Transfer [cytoplasm] + YDR358W_misf_G5 [endoplasmic reticulum] -> 8 Ubiquitin [cytoplasm] + YDR358W_misf_G6 [cytoplasm]

8214. YDR358W_COPII_common_ERGLA_Sec12p_Sar1p_Sec23p_Sec24p_Erv29p COPII formation
   YDR358W_COP_coated [endoplasmic reticulum] -> YDR358W_COP_coated [cytoplasm]

8215. YDR358W_COPII_common_ERGLA_Ypt1p_Uso1p_bug1p_Bet3p_Bet5p_Trs20p_Trs23p_Trs31p_Trs33p COPII fusion
   H2O [cytoplasm] + GTP [cytoplasm] + YDR358W_COP_coated [cytoplasm] -> H+ [cytoplasm] + phosphate [cytoplasm] + GDP [cytoplasm] + YDR358W [Golgi]

8216. YDR434W Signal peptidase
   H2O [cytoplasm] + YDR434W_translocate_3 [cytoplasm] -> YDR434W [endoplasmic reticulum] + YDR434W_sp [endoplasmic reticulum]

8217. YDR434W_export sp to cytosol
   YDR434W_sp [endoplasmic reticulum] -> YDR434W_sp [cytoplasm]

8218. YDR434W_GPI_removes the acyl chain from the inositol_Bst1p
   YDR434W_GPI_G1 [endoplasmic reticulum] -> palmitate [endoplasmic reticulum membrane] + YDR434W_GPI_G2 [endoplasmic reticulum]

8219. YDR434W GPI G6 M9 ERADM sec Sbh1p Sss1p Ssh1p Cdc48p Ubx2p Ufd1p Npl4p complex
   8 Ubiquitin_for_Transfer [cytoplasm] + YDR434W_GPI_G6_M9_misf_G5 [endoplasmic reticulum] -> 8 Ubiquitin [cytoplasm] + YDR434W_GPI_G6_M9_misf_G6 [cytoplasm]

8220. YDR434W GPI G6 M9 ERAD sec Dsk2p Rad23p Png1p Uba1p complex
   YDR434W_GPI_G6_M9_misf_G6 [cytoplasm] -> 10 N-acetyl-alpha-D-glucosamine 1-phosphate [cytoplasm] + 35 D-mannose [endoplasmic reticulum] + YDR434W_misfolding [cytoplasm]

8221. YDR434W_GPI_G6_M8_COPII_GPI_ERGLB_Sec13p_Sec31p_Sec16p_Sed4p_Sec5p_Sec17p COPII formation
   YDR434W_GPI_G6_M8_GPI_G1_COP [endoplasmic reticulum] -> YDR434W_GPI_G6_M8_GPI_G2_COP [cytoplasm]

8222. YDR434W_GPI_G6_M8_COPII_GPI_ERGLB_Ypt1p_Uso1p_bug1p_Bet3p_Bet5p_Trs20p_Trs23p_Trs31p_Trs33p COPII fusion
   H2O [cytoplasm] + GTP [cytoplasm] + YDR434W_GPI_G6_M8_GPI_G2_COP [cytoplasm] -> H+ [cytoplasm] + phosphate [cytoplasm] + GDP [cytoplasm] + YDR434W_GPI_G6_M8 [Golgi]

8223. YDR434W GPI G6 M8 GNG G4 mature GLER COPI formation Arf1p Gea1p Gea2p Rer1p Erd2p Cop1p Sec26p Sec27p Sec21p Ret2p Sec28p Ret3p
   2 H2O [cytoplasm] + 2 GTP [cytoplasm] + YDR434W_GPI_G6_M8_GNG_G4_mature [Golgi] -> 2 H+ [cytoplasm] + 2 phosphate [cytoplasm] + 2 GDP [cytoplasm] + YDR434W_GPI_G6_M8_GNG_G4_mature_COPI_G1 [cytoplasm]

8224. YDR434W GPI G6 M8 GNG G4 mature GLER COPI uncoating and fission Rer1p Ret2p Cop1p Sec27p Sec21p Bet1p
   YDR434W_GPI_G6_M8_GNG_G4_mature_COPI_G1 [cytoplasm] -> YDR434W_mature [endoplasmic reticulum]

8225. YDR434W_GPI_G6_M8_GNG_G4_mature_GLER3_final demand
   YDR434W_mature [endoplasmic reticulum] -> YDR434W_folding [endoplasmic reticulum membrane]

8226. YDR472W_Post_translation_PSTA_sec_BIP_NEFS_complex
   7 H2O [cytoplasm] + 7 ATP [cytoplasm] + YDR472W_translocate_3 [cytoplasm] -> 7 H+ [cytoplasm] + 7 phosphate [cytoplasm] + 7 ADP [cytoplasm] + YDR472W [endoplasmic reticulum]

8227. YDR472W_Survaliancecplx formation of misfoled protein_Yos9p_Hrd1p_Hrd3p
   8 Ubiquitin_for_Transfer [cytoplasm] + YDR472W_misf_G5 [endoplasmic reticulum] -> 8 Ubiquitin [cytoplasm] + YDR472W_misf_G6 [cytoplasm]

8228. YDR472W_COPII_common_ERGLA_Sec12p_Sar1p_Sec23p_Sec24p_Erv29p COPII formation
   YDR472W_COP_coated [endoplasmic reticulum] -> YDR472W_COP_coated [cytoplasm]

8229. YDR472W_COPII_common_ERGLA_Ypt1p_Uso1p_bug1p_Bet3p_Bet5p_Trs20p_Trs23p_Trs31p_Trs33p COPII fusion
   H2O [cytoplasm] + GTP [cytoplasm] + YDR472W_COP_coated [cytoplasm] -> H+ [cytoplasm] + phosphate [cytoplasm] + GDP [cytoplasm] + YDR472W [Golgi]

8230. YEL002C Signal peptidase
   H2O [cytoplasm] + YEL002C_translocate_3 [cytoplasm] -> YEL002C [endoplasmic reticulum] + YEL002C_sp [endoplasmic reticulum]

8231. YEL002C_export sp to cytosol
   YEL002C_sp [endoplasmic reticulum] -> YEL002C_sp [cytoplasm]

8232. YEL002C M9 ERADM sec Sbh1p Sss1p Ssh1p Cdc48p Ubx2p Ufd1p Npl4p complex
   8 Ubiquitin_for_Transfer [cytoplasm] + YEL002C_M9_misf_G5 [endoplasmic reticulum] -> 8 Ubiquitin [cytoplasm] + YEL002C_M9_misf_G6 [cytoplasm]

8233. YEL002C M9 ERAD sec Dsk2p Rad23p Png1p Uba1p complex
   YEL002C_M9_misf_G6 [cytoplasm] -> 4 N-acetyl-alpha-D-glucosamine 1-phosphate [cytoplasm] + 14 D-mannose [endoplasmic reticulum] + YEL002C_misfolding [cytoplasm]

8234. YEL002C_M8_COPII_common_ERGLA_Sec12p_Sar1p_Sec23p_Sec24p_Erv29p COPII formation
   YEL002C_M8_COP_coated [endoplasmic reticulum] -> YEL002C_M8_COP_coated [cytoplasm]

8235. YEL002C_M8_COPII_common_ERGLA_Ypt1p_Uso1p_bug1p_Bet3p_Bet5p_Trs20p_Trs23p_Trs31p_Trs33p COPII fusion
   H2O [cytoplasm] + GTP [cytoplasm] + YEL002C_M8_COP_coated [cytoplasm] -> H+ [cytoplasm] + phosphate [cytoplasm] + GDP [cytoplasm] + YEL002C_M8 [Golgi]

8236. YEL002C M8 GNG G4 mature GLER COPI formation Arf1p Gea1p Gea2p Rer1p Erd2p Cop1p Sec26p Sec27p Sec21p Ret2p Sec28p Ret3p
   2 H2O [cytoplasm] + 2 GTP [cytoplasm] + YEL002C_M8_GNG_G4_mature [Golgi] -> 2 H+ [cytoplasm] + 2 phosphate [cytoplasm] + 2 GDP [cytoplasm] + YEL002C_M8_GNG_G4_mature_COPI_G1 [cytoplasm]

8237. YEL002C M8 GNG G4 mature GLER COPI uncoating and fission Rer1p Ret2p Cop1p Sec27p Sec21p Bet1p
   YEL002C_M8_GNG_G4_mature_COPI_G1 [cytoplasm] -> YEL002C_mature [endoplasmic reticulum]

8238. YEL002C_M8_GNG_G4_mature_GLER3_final demand
   YEL002C_mature [endoplasmic reticulum] -> YEL002C_folding [endoplasmic reticulum membrane]

8239. YEL036C Signal peptidase
   H2O [cytoplasm] + YEL036C_translocate_3 [cytoplasm] -> YEL036C [endoplasmic reticulum] + YEL036C_sp [endoplasmic reticulum]

8240. YEL036C_export sp to cytosol
   YEL036C_sp [endoplasmic reticulum] -> YEL036C_sp [cytoplasm]

8241. YEL036C_ERADM_sec_Sbh1p_Sss1p_Ssh1p_Cdc48p_Ubx2p_Ufd1p_Npl4p_complex
   8 Ubiquitin_for_Transfer [cytoplasm] + YEL036C_misf_G5 [endoplasmic reticulum] -> 8 Ubiquitin [cytoplasm] + YEL036C_misf_G6 [cytoplasm]

8242. YEL036C_COPII_common_ERGLA_Sec12p_Sar1p_Sec23p_Sec24p_Erv29p COPII formation
   YEL036C_COP_coated [endoplasmic reticulum] -> YEL036C_COP_coated [cytoplasm]

8243. YEL036C_COPII_common_ERGLA_Ypt1p_Uso1p_bug1p_Bet3p_Bet5p_Trs20p_Trs23p_Trs31p_Trs33p COPII fusion
   H2O [cytoplasm] + GTP [cytoplasm] + YEL036C_COP_coated [cytoplasm] -> H+ [cytoplasm] + phosphate [cytoplasm] + GDP [cytoplasm] + YEL036C [Golgi]

8244. YEL036C mature GLER COPI formation Arf1p Gea1p Gea2p Rer1p Erd2p Cop1p Sec26p Sec27p Sec21p Ret2p Sec28p Ret3p
   2 H2O [cytoplasm] + 2 GTP [cytoplasm] + YEL036C_mature [Golgi] -> 2 H+ [cytoplasm] + 2 phosphate [cytoplasm] + 2 GDP [cytoplasm] + YEL036C_mature_COPI_G1 [cytoplasm]

8245. YEL036C mature GLER COPI uncoating and fission Rer1p Ret2p Cop1p Sec27p Sec21p Bet1p
   YEL036C_mature_COPI_G1 [cytoplasm] -> YEL036C_mature [endoplasmic reticulum]

8246. YEL036C_mature_GLER3_final demand
   YEL036C_mature [endoplasmic reticulum] -> YEL036C_folding [endoplasmic reticulum membrane]

8247. YER001W Signal peptidase
   H2O [cytoplasm] + YER001W_translocate_3 [cytoplasm] -> YER001W [endoplasmic reticulum] + YER001W_sp [endoplasmic reticulum]

8248. YER001W_export sp to cytosol
   YER001W_sp [endoplasmic reticulum] -> YER001W_sp [cytoplasm]

8249. YER001W_M9_Survaliancecplx formation of misfoled protein_Yos9p_Hrd1p_Hrd3p
   8 Ubiquitin_for_Transfer [cytoplasm] + YER001W_M9_misf_G5 [endoplasmic reticulum] -> 8 Ubiquitin [cytoplasm] + YER001W_M9_misf_G6 [cytoplasm]

8250. YER001W M9 ERAD sec Dsk2p Rad23p Png1p Uba1p complex
   YER001W_M9_misf_G6 [cytoplasm] -> 8 N-acetyl-alpha-D-glucosamine 1-phosphate [cytoplasm] + 28 D-mannose [endoplasmic reticulum] + YER001W_misfolding [cytoplasm]

8251. YER001W_M8_COPII_common_ERGLA_Sec12p_Sar1p_Sec23p_Sec24p_Erv29p COPII formation
   YER001W_M8_COP_coated [endoplasmic reticulum] -> YER001W_M8_COP_coated [cytoplasm]

8252. YER001W_M8_COPII_common_ERGLA_Ypt1p_Uso1p_bug1p_Bet3p_Bet5p_Trs20p_Trs23p_Trs31p_Trs33p COPII fusion
   H2O [cytoplasm] + GTP [cytoplasm] + YER001W_M8_COP_coated [cytoplasm] -> H+ [cytoplasm] + phosphate [cytoplasm] + GDP [cytoplasm] + YER001W_M8 [Golgi]

8253. YER001W M8 GNG G4 mature transportFromGolgiToOthercompartment
   YER001W_M8_GNG_G4_mature [Golgi] -> YER001W_folding [Golgi membrane]

8254. YER019C_A_Post_translation_PSTA_sec_BIP_NEFS_complex
   2 H2O [cytoplasm] + 2 ATP [cytoplasm] + YER019C_A_translocate_3 [cytoplasm] -> 2 H+ [cytoplasm] + 2 phosphate [cytoplasm] + 2 ADP [cytoplasm] + YER019C_A [endoplasmic reticulum]

8255. YER019C_A_ERADM_sec_Sbh1p_Sss1p_Ssh1p_Cdc48p_Ubx2p_Ufd1p_Npl4p_complex
   8 Ubiquitin_for_Transfer [cytoplasm] + YER019C_A_misf_G5 [endoplasmic reticulum] -> 8 Ubiquitin [cytoplasm] + YER019C_A_misf_G6 [cytoplasm]

8256. YER019C_A_COPII_common_ERGLA_Sec12p_Sar1p_Sec23p_Sec24p_Erv29p COPII formation
   YER019C_A_COP_coated [endoplasmic reticulum] -> YER019C_A_COP_coated [cytoplasm]

8257. YER019C_A_COPII_common_ERGLA_Ypt1p_Uso1p_bug1p_Bet3p_Bet5p_Trs20p_Trs23p_Trs31p_Trs33p COPII fusion
   H2O [cytoplasm] + GTP [cytoplasm] + YER019C_A_COP_coated [cytoplasm] -> H+ [cytoplasm] + phosphate [cytoplasm] + GDP [cytoplasm] + YER019C_A [Golgi]

8258. YER019C A mature GLER COPI formation Arf1p Gea1p Gea2p Rer1p Erd2p Cop1p Sec26p Sec27p Sec21p Ret2p Sec28p Ret3p
   2 H2O [cytoplasm] + 2 GTP [cytoplasm] + YER019C_A_mature [Golgi] -> 2 H+ [cytoplasm] + 2 phosphate [cytoplasm] + 2 GDP [cytoplasm] + YER019C_A_mature_COPI_G1 [cytoplasm]

8259. YER019C A mature GLER COPI uncoating and fission Rer1p Ret2p Cop1p Sec27p Sec21p Bet1p
   YER019C_A_mature_COPI_G1 [cytoplasm] -> YER019C_A_mature [endoplasmic reticulum]

8260. YER019C_A_mature_GLER3_final demand
   YER019C_A_mature [endoplasmic reticulum] -> YER019C_A_folding [endoplasmic reticulum membrane]

8261. YER083C_Post_translation_PSTA_sec_BIP_NEFS_complex
   7 H2O [cytoplasm] + 7 ATP [cytoplasm] + YER083C_translocate_3 [cytoplasm] -> 7 H+ [cytoplasm] + 7 phosphate [cytoplasm] + 7 ADP [cytoplasm] + YER083C [endoplasmic reticulum]

8262. YER083C M9 ERADM sec Sbh1p Sss1p Ssh1p Cdc48p Ubx2p Ufd1p Npl4p complex
   8 Ubiquitin_for_Transfer [cytoplasm] + YER083C_M9_misf_G5 [endoplasmic reticulum] -> 8 Ubiquitin [cytoplasm] + YER083C_M9_misf_G6 [cytoplasm]

8263. YER083C M9 ERAD sec Dsk2p Rad23p Png1p Uba1p complex
   YER083C_M9_misf_G6 [cytoplasm] -> 4 N-acetyl-alpha-D-glucosamine 1-phosphate [cytoplasm] + 14 D-mannose [endoplasmic reticulum] + YER083C_misfolding [cytoplasm]

8264. YER083C_M8_COPII_common_ERGLA_Sec12p_Sar1p_Sec23p_Sec24p_Erv29p COPII formation
   YER083C_M8_COP_coated [endoplasmic reticulum] -> YER083C_M8_COP_coated [cytoplasm]

8265. YER083C_M8_COPII_common_ERGLA_Ypt1p_Uso1p_bug1p_Bet3p_Bet5p_Trs20p_Trs23p_Trs31p_Trs33p COPII fusion
   H2O [cytoplasm] + GTP [cytoplasm] + YER083C_M8_COP_coated [cytoplasm] -> H+ [cytoplasm] + phosphate [cytoplasm] + GDP [cytoplasm] + YER083C_M8 [Golgi]

8266. YER083C M8 GNG G4 mature GLER COPI formation Arf1p Gea1p Gea2p Rer1p Erd2p Cop1p Sec26p Sec27p Sec21p Ret2p Sec28p Ret3p
   2 H2O [cytoplasm] + 2 GTP [cytoplasm] + YER083C_M8_GNG_G4_mature [Golgi] -> 2 H+ [cytoplasm] + 2 phosphate [cytoplasm] + 2 GDP [cytoplasm] + YER083C_M8_GNG_G4_mature_COPI_G1 [cytoplasm]

8267. YER083C M8 GNG G4 mature GLER COPI uncoating and fission Rer1p Ret2p Cop1p Sec27p Sec21p Bet1p
   YER083C_M8_GNG_G4_mature_COPI_G1 [cytoplasm] -> YER083C_mature [endoplasmic reticulum]

8268. YER083C_M8_GNG_G4_mature_GLER3_final demand
   YER083C_mature [endoplasmic reticulum] -> YER083C_folding [endoplasmic reticulum membrane]

8269. YER087C_B_Post_translation_PSTA_sec_BIP_NEFS_complex
   2 H2O [cytoplasm] + 2 ATP [cytoplasm] + YER087C_B_translocate_3 [cytoplasm] -> 2 H+ [cytoplasm] + 2 phosphate [cytoplasm] + 2 ADP [cytoplasm] + YER087C_B [endoplasmic reticulum]

8270. YER087C_B_ERADM_sec_Sbh1p_Sss1p_Ssh1p_Cdc48p_Ubx2p_Ufd1p_Npl4p_complex
   8 Ubiquitin_for_Transfer [cytoplasm] + YER087C_B_misf_G5 [endoplasmic reticulum] -> 8 Ubiquitin [cytoplasm] + YER087C_B_misf_G6 [cytoplasm]

8271. YER087C_B_COPII_common_ERGLA_Sec12p_Sar1p_Sec23p_Sec24p_Erv29p COPII formation
   YER087C_B_COP_coated [endoplasmic reticulum] -> YER087C_B_COP_coated [cytoplasm]

8272. YER087C_B_COPII_common_ERGLA_Ypt1p_Uso1p_bug1p_Bet3p_Bet5p_Trs20p_Trs23p_Trs31p_Trs33p COPII fusion
   H2O [cytoplasm] + GTP [cytoplasm] + YER087C_B_COP_coated [cytoplasm] -> H+ [cytoplasm] + phosphate [cytoplasm] + GDP [cytoplasm] + YER087C_B [Golgi]

8273. YER087C B mature GLER COPI formation Arf1p Gea1p Gea2p Rer1p Erd2p Cop1p Sec26p Sec27p Sec21p Ret2p Sec28p Ret3p
   2 H2O [cytoplasm] + 2 GTP [cytoplasm] + YER087C_B_mature [Golgi] -> 2 H+ [cytoplasm] + 2 phosphate [cytoplasm] + 2 GDP [cytoplasm] + YER087C_B_mature_COPI_G1 [cytoplasm]

8274. YER087C B mature GLER COPI uncoating and fission Rer1p Ret2p Cop1p Sec27p Sec21p Bet1p
   YER087C_B_mature_COPI_G1 [cytoplasm] -> YER087C_B_mature [endoplasmic reticulum]

8275. YER087C_B_mature_GLER3_final demand
   YER087C_B_mature [endoplasmic reticulum] -> YER087C_B_folding [endoplasmic reticulum membrane]

8276. YER100W_Post_translation_PSTA_sec_BIP_NEFS_complex
   6 H2O [cytoplasm] + 6 ATP [cytoplasm] + YER100W_translocate_3 [cytoplasm] -> 6 H+ [cytoplasm] + 6 phosphate [cytoplasm] + 6 ADP [cytoplasm] + YER100W [endoplasmic reticulum]

8277. YER100W_ERADM_sec_Sbh1p_Sss1p_Ssh1p_Cdc48p_Ubx2p_Ufd1p_Npl4p_complex
   8 Ubiquitin_for_Transfer [cytoplasm] + YER100W_misf_G5 [endoplasmic reticulum] -> 8 Ubiquitin [cytoplasm] + YER100W_misf_G6 [cytoplasm]

8278. YER100W_COPII_common_ERGLA_Sec12p_Sar1p_Sec23p_Sec24p_Erv29p COPII formation
   YER100W_COP_coated [endoplasmic reticulum] -> YER100W_COP_coated [cytoplasm]

8279. YER100W_COPII_common_ERGLA_Ypt1p_Uso1p_bug1p_Bet3p_Bet5p_Trs20p_Trs23p_Trs31p_Trs33p COPII fusion
   H2O [cytoplasm] + GTP [cytoplasm] + YER100W_COP_coated [cytoplasm] -> H+ [cytoplasm] + phosphate [cytoplasm] + GDP [cytoplasm] + YER100W [Golgi]

8280. YER100W mature GLER COPI formation Arf1p Gea1p Gea2p Rer1p Erd2p Cop1p Sec26p Sec27p Sec21p Ret2p Sec28p Ret3p
   2 H2O [cytoplasm] + 2 GTP [cytoplasm] + YER100W_mature [Golgi] -> 2 H+ [cytoplasm] + 2 phosphate [cytoplasm] + 2 GDP [cytoplasm] + YER100W_mature_COPI_G1 [cytoplasm]

8281. YER100W mature GLER COPI uncoating and fission Rer1p Ret2p Cop1p Sec27p Sec21p Bet1p
   YER100W_mature_COPI_G1 [cytoplasm] -> YER100W_mature [endoplasmic reticulum]

8282. YER100W_mature_GLER3_final demand
   YER100W_mature [endoplasmic reticulum] -> YER100W_folding [endoplasmic reticulum membrane]

8283. YFL025C_Post_translation_PSTB_sec_Get1_Get2_complex
   YFL025C_translocate_2 [cytoplasm] -> YFL025C [endoplasmic reticulum]

8284. YFL025C_GPI_removes the acyl chain from the inositol_Bst1p
   YFL025C_GPI_G1 [endoplasmic reticulum] -> palmitate [endoplasmic reticulum membrane] + YFL025C_GPI_G2 [endoplasmic reticulum]

8285. YFL025C GPI G6 M9 ERADM sec Sbh1p Sss1p Ssh1p Cdc48p Ubx2p Ufd1p Npl4p complex
   8 Ubiquitin_for_Transfer [cytoplasm] + YFL025C_GPI_G6_M9_misf_G5 [endoplasmic reticulum] -> 8 Ubiquitin [cytoplasm] + YFL025C_GPI_G6_M9_misf_G6 [cytoplasm]

8286. YFL025C GPI G6 M9 ERAD sec Dsk2p Rad23p Png1p Uba1p complex
   YFL025C_GPI_G6_M9_misf_G6 [cytoplasm] -> 22 N-acetyl-alpha-D-glucosamine 1-phosphate [cytoplasm] + 77 D-mannose [endoplasmic reticulum] + YFL025C_misfolding [cytoplasm]

8287. YFL025C_GPI_G6_M8_COPII_GPI_ERGLB_Sec13p_Sec31p_Sec16p_Sed4p_Sec5p_Sec17p COPII formation
   YFL025C_GPI_G6_M8_GPI_G1_COP [endoplasmic reticulum] -> YFL025C_GPI_G6_M8_GPI_G2_COP [cytoplasm]

8288. YFL025C_GPI_G6_M8_COPII_GPI_ERGLB_Ypt1p_Uso1p_bug1p_Bet3p_Bet5p_Trs20p_Trs23p_Trs31p_Trs33p COPII fusion
   H2O [cytoplasm] + GTP [cytoplasm] + YFL025C_GPI_G6_M8_GPI_G2_COP [cytoplasm] -> H+ [cytoplasm] + phosphate [cytoplasm] + GDP [cytoplasm] + YFL025C_GPI_G6_M8 [Golgi]

8289. YFL025C GPI G6 M8 GNG G4 mature GLER COPI formation Arf1p Gea1p Gea2p Rer1p Erd2p Cop1p Sec26p Sec27p Sec21p Ret2p Sec28p Ret3p
   2 H2O [cytoplasm] + 2 GTP [cytoplasm] + YFL025C_GPI_G6_M8_GNG_G4_mature [Golgi] -> 2 H+ [cytoplasm] + 2 phosphate [cytoplasm] + 2 GDP [cytoplasm] + YFL025C_GPI_G6_M8_GNG_G4_mature_COPI_G1 [cytoplasm]

8290. YFL025C GPI G6 M8 GNG G4 mature GLER COPI uncoating and fission Rer1p Ret2p Cop1p Sec27p Sec21p Bet1p
   YFL025C_GPI_G6_M8_GNG_G4_mature_COPI_G1 [cytoplasm] -> YFL025C_mature [endoplasmic reticulum]